Nitrogen metabolism in Escherichia coli str. K-12 substr. MG1655
Subsystem of PKT (anicetdji/metabolic-modelling), a genome-scale metabolic model of Escherichia coli str. K-12 substr. MG1655. It holds 17 reactions and 19 genes.
The model file names no subsystems; reactions are grouped by the subsystem or pathway that their identifiers have in BiGG, VMH, KEGG or MetaCyc, so a group may be only a fragment of its pathway.

reaction | equation | compartment | EC | gene rule | PMID
42A12BOOXpp: 4-(2-Aminoethyl)-1,2-benzenediol:oxygen oxidoreductase(deaminating)(flavin-containing) | Dopamine + H2O + O2 → 3,4-Dihydroxyphenylacetaldehyde + Hydrogen peroxide + Ammonium | periplasm | 1.4.3.21, 1.4.3.4, 1.4.9.2 | tynA | -
ALLTN: Allantoinase | Allantoin + H2O → Allantoate + H+ | cytosol | 3.5.2.5 | allB | -
ALLTAMH2: Allantoate amidinohydrolase | Allantoate + H2O + 2 H+ → CO2 + Ammonium + S-ureidoglycine | cytosol | - | allC | -
UGCIAMH: Ureidoglycine aminohydrolase | H2O + S-ureidoglycine → Ammonium + (-)-Ureidoglycolate | cytosol | - | allE | -
UGLYCH: Ureidoglycolate hydrolase | H2O + 2 H+ + (-)-Ureidoglycolate → CO2 + Glyoxylate + 2 Ammonium | cytosol | 3.5.1.116, 3.5.3.19 | allA | -
CBMKr: Carbamate kinase | ATP + CO2 + Ammonium ⇌ ADP + Carbamoyl phosphate + 2 H+ | cytosol | 2.7.2.2 | ybcF | -
CYNTAH: Cyanate aminohydrolase | Cyanate + 3 H+ + Bicarbonate → 2 CO2 + Ammonium | cytosol | 4.2.1.104 | cynS | -
NHFRBO: NADH:flavorubredoxin oxidoreductase | H+ + Nicotinamide adenine dinucleotide - reduced + 2 Nitric oxide → H2O + Nitrous oxide + Nicotinamide adenine dinucleotide | cytosol | 1.7.1.14 | norW and norV | -
NO3R1bpp: Nitrate reductase (Ubiquinol-8) | Nitrate [periplasm] + Ubiquinol-8 [cytosol] → H2O [periplasm] + Nitrite [periplasm] + Ubiquinone-8 [cytosol] | several | - | napG and napC and napH and (napA and napB) | -
NTRIR3pp: Nitrite Reductase (Ubiquinole-8, periplasm) | 2 H+ [periplasm] + Nitrite [periplasm] + 3 Ubiquinol-8 [cytosol] → 2 H2O [periplasm] + Ammonium [periplasm] + 3 Ubiquinone-8 [cytosol] | several | - | nrfA and nrfB and nrfC and nrfD | -
NTRIR4pp: Nitrite Reductase (Menaquinole-8, periplasm) | 2 H+ [periplasm] + 3 Menaquinol 8 [cytosol] + Nitrite [periplasm] → 2 H2O [periplasm] + 3 Menaquinone 8 [cytosol] + Ammonium [periplasm] | several | - | nrfA and nrfB and nrfC and nrfD | -
NO3R2bpp: Nitrate reductase (Menaquinol-8) (periplasm) | Menaquinol 8 [cytosol] + Nitrate [periplasm] → H2O [periplasm] + Menaquinone 8 [cytosol] + Nitrite [periplasm] | several | 1.7.99.4 | (napA and napB) and napC | -
NODOx: Nitric oxide dioxygenase | Nicotinamide adenine dinucleotide - reduced + 2 Nitric oxide + 2 O2 → H+ + Nicotinamide adenine dinucleotide + 2 Nitrate | cytosol | 1.14.12.17 | hmp | -
NODOy: Nitric oxide dioxygenase | Nicotinamide adenine dinucleotide phosphate - reduced + 2 Nitric oxide + 2 O2 → H+ + Nicotinamide adenine dinucleotide phosphate + 2 Nitrate | cytosol | 1.14.12.17 | hmp | -
OXAMTC: Oxamate transcarbamoylase | Oxalureate + Phosphate → Carbamoyl phosphate + Oxamate | cytosol | 2.1.3.5 | - | -
PEAMNOpp: Phenethylamine oxidase | H2O + O2 + Phenethylamine → Hydrogen peroxide + Ammonium + Phenylacetaldehyde | periplasm | 1.4.3.21, 1.4.3.22, 1.4.3.4 | tynA | -
TYROXDApp: Tyramine:oxygen oxidoreductase(deaminating)(flavin-containing) (periplasm) | H2O + O2 + Tyramine → 4-Hydroxyphenylacetaldehyde + Hydrogen peroxide + Ammonium | periplasm | 1.4.3.21, 1.4.3.22, 1.4.3.4 | tynA | -

Genes: tynA, allC, allB, ybcF, cynS, norW, norV, napG, napC, napH, napA, napB, hmp, nrfA, nrfB, nrfC, nrfD, allE, allA